A KEGG organism pathway
Organism: Campylobacter fetus subsp. venerealis cfvi03/293 (Prokaryotes > Bacteria > Campylobacterota > Campylobacter)
The steps and any description are KEGG's general ones. This genome's genes are matched to them by orthology.

Reaction sequence 1
Step 1: Pantothenate => D-4'-Phosphopantothenate. ATP + Pantothenate <=> ADP + D-4'-Phosphopantothenate (R03018, EC 2.7.1.33). Catalysed by type III pantothenate kinase: coaX (CFVI03293_1147).
Step 2: D-4'-Phosphopantothenate => (R)-4'-Phosphopantothenoyl-L-cysteine. CTP + D-4'-Phosphopantothenate + L-Cysteine <=> CMP + Diphosphate + (R)-4'-Phosphopantothenoyl-L-cysteine (R04231, EC 6.3.2.5). Catalysed by phosphopantothenoylcysteine decarboxylase / phosphopantothenate---cysteine ligase: dfp (CFVI03293_0718).
Step 3: (R)-4'-Phosphopantothenoyl-L-cysteine => Pantetheine 4'-phosphate. (R)-4'-Phosphopantothenoyl-L-cysteine <=> Pantetheine 4'-phosphate + CO2 (R03269, EC 4.1.1.36). Catalysed by phosphopantothenoylcysteine decarboxylase / phosphopantothenate---cysteine ligase: dfp.
Step 4: Pantetheine 4'-phosphate <=> Dephospho-CoA. ATP + Pantetheine 4'-phosphate <=> Diphosphate + Dephospho-CoA (R03035, EC 2.7.7.3). Catalysed by pantetheine-phosphate adenylyltransferase: coaD (CFVI03293_0860).
Step 5: Dephospho-CoA => CoA. ATP + Dephospho-CoA <=> ADP + CoA (R00130, EC 2.7.1.24). Catalysed by dephospho-CoA kinase: coaE (CFVI03293_1827).

Reaction sequence 2 (genes listed for only part of it)
Step 1: L-Valine <=> 3-Methyl-2-oxobutanoic acid. L-Valine + 2-Oxoglutarate <=> 3-Methyl-2-oxobutanoic acid + L-Glutamate (R01214, EC 2.6.1.42). Catalysed by branched-chain amino acid aminotransferase: ilvE (CFVI03293_0303).
Step 2: 3-Methyl-2-oxobutanoic acid => 2-Dehydropantoate. 5,10-Methylenetetrahydrofolate + 3-Methyl-2-oxobutanoic acid + H2O <=> Tetrahydrofolate + 2-Dehydropantoate (R01226, EC 2.1.2.11). Catalysed by 3-methyl-2-oxobutanoate hydroxymethyltransferase: panB (CFVI03293_0469).
Step 3: 2-Dehydropantoate <=> (R)-Pantoate. Reaction R02472. No gene is listed for this step.
Step 4: New starting compound: L-Aspartate => beta-Alanine. L-Aspartate <=> beta-Alanine + CO2 (R00489, EC 4.1.1.11). Catalysed by aspartate 1-decarboxylase: panD (CFVI03293_0064).
Step 5: (R)-Pantoate + beta-Alanine => Pantothenate. ATP + (R)-Pantoate + beta-Alanine <=> AMP + Diphosphate + Pantothenate (R02473, EC 6.3.2.1). Catalysed by pantoate--beta-alanine ligase: panC (CFVI03293_1408).

Further reactions
- CoA + Apo-[acyl-carrier protein] => Acyl-carrier protein + Adenosine 3',5'-bisphosphate. CoA + Apo-[acyl-carrier protein] <=> Adenosine 3',5'-bisphosphate + Acyl-carrier protein (R01625, EC 2.7.8.7). Catalysed by holo-[acyl-carrier protein] synthase: acpS (CFVI03293_0832).
- Pyruvate => (S)-2-Acetolactate. (S)-2-Acetolactate + CO2 <=> 2 Pyruvate (R00226, EC 2.2.1.6). Catalysed by acetolactate synthase I/II/III large subunit: ilvI (CFVI03293_0933); acetolactate synthase I/III small subunit: ilvH (CFVI03293_0932).
- (S)-2-Acetolactate => (R)-2,3-Dihydroxy-3-methylbutanoate. (R)-2,3-Dihydroxy-3-methylbutanoate + NADP+ <=> (S)-2-Acetolactate + NADPH + H+ (R04439, EC 1.1.1.86). Catalysed by ketol-acid reductoisomerase: ilvC (CFVI03293_1124).
- (R)-2,3-Dihydroxy-3-methylbutanoate => 3-Methyl-2-oxobutanoic acid. (R)-2,3-Dihydroxy-3-methylbutanoate <=> 3-Methyl-2-oxobutanoic acid + H2O (R04441, EC 4.2.1.9). Catalysed by dihydroxy-acid dehydratase: ilvD (CFVI03293_1772).
- Pantetheine => Pantetheine 4'-phosphate. ATP + Pantetheine <=> ADP + Pantetheine 4'-phosphate (R02971, EC 2.7.1.33). Catalysed by type III pantothenate kinase: coaX.
- N-((R)-Pantothenoyl)-L-cysteine => (R)-4'-Phosphopantothenoyl-L-cysteine. ATP + N-((R)-Pantothenoyl)-L-cysteine <=> ADP + (R)-4'-Phosphopantothenoyl-L-cysteine (R04391, EC 2.7.1.33). Catalysed by type III pantothenate kinase: coaX.

Compounds on the reference map, across all species
CoA; Pyruvate; L-Aspartate; Adenosine 3',5'-bisphosphate; L-Cysteine; beta-Alanine; Uracil; 3-Methyl-2-oxobutanoic acid; L-Valine; Acyl-carrier protein; 5,6-Dihydrouracil; (R)-Pantoate; Spermine; Pantetheine; Pantothenate; Dephospho-CoA; 2-Dehydropantoate; (R)-4-Dehydropantoate; (R)-3,3-Dimethylmalate; Pantetheine 4'-phosphate; 3-Ureidopropionate; D-4'-Phosphopantothenate; Apo-[acyl-carrier protein]; N-((R)-Pantothenoyl)-L-cysteine; (R)-2,3-Dihydroxy-3-methylbutanoate; (R)-4'-Phosphopantothenoyl-L-cysteine; 3-Aminopropanal; Pantothenol; (S)-2-Acetolactate; (R)-4-Phosphopantoate

This pathway is Pantothenate and CoA biosynthesis - Campylobacter fetus subsp. venerealis cfvi03/293.
KEGG pathway cfv00770
Class: Metabolism > Metabolism of cofactors and vitamins

Modules complete in this genome
- Valine/isoleucine biosynthesis, pyruvate => valine / 2-oxobutanoate => isoleucine (M00019)
- Coenzyme A biosynthesis, pantothenate => CoA (M00120)

Related pathways
- Glycolysis / Gluconeogenesis; Pyrimidine metabolism; Alanine, aspartate and glutamate metabolism; Cysteine and methionine metabolism; Arginine and proline metabolism; beta-Alanine metabolism; Propanoate metabolism
